Butanoate metabolism in Yarrowia lipolytica CLIB122
Subsystem of blankName (JBiaggi/GECKO), a genome-scale metabolic model of Yarrowia lipolytica CLIB122. It holds 3 reactions and 3 genes.

1. 4-aminobutyrate transaminase
   2-oxoglutarate + gamma-aminobutyrate -> L-glutamate + succinic semialdehyde  (cytoplasm)
   Genes: YALI0E18238g

2. succinate-semialdehyde dehydrogenase (NADP)
   H2O + NADP(+) + succinic semialdehyde -> 2 H+_p+1 + NADPH + succinate  (cytoplasm)
   Genes: YALI0F26191g

3. glutamate decarboxylase
   H+_p+1 + L-glutamate -> CO2 + gamma-aminobutyrate  (cytoplasm)
   Genes: YALI0F08415g